One subsystem of 1350 (emmaatlls/git_repository_emma), a genome-scale metabolic model of an organism or community that the file does not name: 16 reactions and 22 genes.
The model file names no subsystems; reactions are grouped by the subsystem or pathway that their identifiers have in BiGG, VMH, KEGG or MetaCyc, so a group may be only a fragment of its pathway.

- L-Aspartate + ATP <=> 4-Phospho-L-aspartate + ADP in the cytosol. Aspartate kinase (EC 2.7.2.4), encoded by PHODBB_03070.
- L-Aspartate 4-semialdehyde + NADP+ + Phosphate <=> 4-Phospho-L-aspartate + H+ + NADPH in the cytosol. Aspartate-semialdehyde dehydrogenase (EC 1.2.1.11), encoded by PHODBB_03071.
- L-Allo-threonine + NADP+ <=> L-2-Amino-3-oxobutanoate + H+ + NADPH in the cytosol. L-allo-threonine dehydrogenase (EC 1.1.1.381), encoded by PHODBB_00917 or PHODBB_01869.
- L-Homoserine + NADP+ <=> L-Aspartate 4-semialdehyde + H+ + NADPH in the cytosol. Homoserine dehydrogenase (NADPH) (EC 1.1.1.3), encoded by PHODBB_00884.
- L-Aspartate 4-semialdehyde + Pyruvate => 2,3-Dihydrodipicolinate + 2 H2O + H+ in the cytosol. Dihydrodipicolinate synthase, encoded by PHODBB_00789 or PHODBB_01964 or PHODBB_02430.
- 2,3-Dihydrodipicolinate + H+ + NADPH => NADP+ + 2,3,4,5-Tetrahydrodipicolinate in the cytosol. Dihydrodipicolinate reductase (NADPH) (EC 1.3.1.26), encoded by PHODBB_00800.
- H2O + Succinyl-CoA + 2,3,4,5-Tetrahydrodipicolinate => CoA + N-Succinyl-2-L-amino-6-oxoheptanedioate in the cytosol. Tetrahydrodipicolinate succinylase (EC 2.3.1.117), encoded by PHODBB_01047.
- 2-Oxoglutarate + N-Succinyl-LL-2,6-diaminoheptanedioate <=> L-Glutamate + N-Succinyl-2-L-amino-6-oxoheptanedioate in the cytosol. Succinyldiaminopimelate transaminase (EC 2.6.1.17), encoded by PHODBB_00904 or PHODBB_01012 or PHODBB_01051 or PHODBB_03422.
- ATP + L-Homoserine => ADP + H+ + O-Phospho-L-homoserine in the cytosol. Homoserine kinase (EC 2.7.1.39), encoded by PHODBB_00883.
- H2O + O-Phospho-L-homoserine => Phosphate + L-Threonine in the cytosol. Threonine synthase (EC 4.2.3.1), encoded by PHODBB_01490.
- L-Threonine => Acetaldehyde + Glycine in the cytosol. Threonine aldolase (EC 4.1.2.48, 4.1.2.5), encoded by PHODBB_02890.
- H2O + N-Succinyl-LL-2,6-diaminoheptanedioate => LL-2,6-Diaminoheptanedioate + Succinate in the cytosol. Succinyl-diaminopimelate desuccinylase (EC 3.5.1.18), encoded by PHODBB_01046 or PHODBB_01487.
- LL-2,6-Diaminoheptanedioate <=> Meso-2,6-Diaminoheptanedioate in the cytosol. Diaminopimelate epimerase (EC 5.1.1.7), encoded by PHODBB_00775.
- Meso-2,6-Diaminoheptanedioate + H+ => CO2 + L-Lysine in the cytosol. Diaminopimelate decarboxylase (EC 4.1.1.20), encoded by PHODBB_00885.
- H+ + L-Lysine => 1,5-Diaminopentane + CO2 in the cytosol. Lysine decarboxylase (EC 4.1.1.18), encoded by PHODBB_00844.
- L-Allo-threonine => Acetaldehyde + Glycine in the cytosol. L-allo-Threonine Aldolase, encoded by PHODBB_02890.

Subsystem: Threonine and Lysine Metabolism